C_acetobutylicum (DriesClose/Validation-PaRMMoSaHN): superoxide radicals degradation
Organism: an organism or community that the file does not name
3 reactions and 1 gene.

1. hydrogen-peroxide:hydrogen-peroxide oxidoreductase (rxn00006_c0), EC 1.11.1.6, 1.11.1.21
   2 H2O2 → 2 H2O + O2  (cytosol)
   Genes: BCPNCO_14335
   KEGG R00009; MetaNetX MNXR96455

2. methanol:hydrogen-peroxide oxidoreductase (rxn00427_c0), EC 1.11.1.6, 1.11.1.21
   H2O2 + Methanol → 2 H2O + Formaldehyde  (cytosol)
   Genes: BCPNCO_14335
   KEGG R00602; MetaNetX MNXR103159

3. Hydorogen-peroxide:hydrogen-peroxide oxidoreductase (rxn11962_c0), EC 1.11.1.6, 1.11.1.21
   4 O2 + 2 3-Hydroxyanthranilate → 2 H+ + 2 H2O2 + Cinnavalininate + 2 O2-  (cytosol)
   Genes: BCPNCO_14335